One subsystem of pfal_Schizont (Chenmengpin/computational-biology), a genome-scale metabolic model of Plasmodium falciparum 3D7: 4 reactions and 3 genes.

- L-Arginine + H2O => Ornithine + Urea in the cytosol. arginase (EC 3.5.3.1), encoded by PF3D7_0906500.
- 2-Oxoglutarate + Ornithine <=> L-Glutamate + L-Glutamate5-semialdehyde in the cytosol. ornithine transaminase reversible, encoded by OAT [PF3D7_0608800].
- 1-Pyrroline-5-carboxylate + 2 H+ + Nicotinamideadeninedinucleotide-reduced <=> Nicotinamideadeninedinucleotide + L-Proline in the cytosol. pyrroline-5-carboxylate reductase reversible (NADH), encoded by PF3D7_1357900.
- 2 L-Arginine + H+ + 3 Nicotinamideadeninedinucleotidephosphate-reduced + 3.5 O2 => 2 Nitricoxide + 2 L-Citrulline + 3 H2O + 3 Nicotinamideadeninedinucleotidephosphate in the cytosol. Nitric-oxide synthase (EC 1.14.13.39), no gene assigned.

Subsystem: Arginine and proline metabolism